# Fatty acid metabolism - Methylobacterium currus
KEGG pathway mee01212
Organism: Methylobacterium currus (Prokaryotes > Bacteria > Alphaproteobacteria > Methylobacterium)
Genes are placed on KEGG's reference pathway by orthology. The organism may not use every step.
Class: Pathway map

Fatty acid biosynthesis, elongation (module M00083, complete in this genome)
(1) Acetyl-[acyl-carrier protein] + Malonyl-[acyl-carrier protein] => Acetoacetyl-[acp]. Acetyl-[acyl-carrier protein] + Malonyl-[acyl-carrier protein] <=> Acetoacetyl-[acp] + CO2 + Acyl-carrier protein (R04355, EC 2.3.1.179, 2.3.1.41). Catalysed by 3-oxoacyl-[acyl-carrier-protein] synthase I: DA075_09015; 3-oxoacyl-[acyl-carrier-protein] synthase II: DA075_09180, DA075_09185, fabF (DA075_15050).
(2) Acetoacetyl-[acp] => (3R)-3-Hydroxybutanoyl-[acyl-carrier protein]. (3R)-3-Hydroxybutanoyl-[acyl-carrier protein] + NADP+ <=> Acetoacetyl-[acp] + NADPH + H+ (R04533, EC 1.1.1.100). Catalysed by 3-oxoacyl-[acyl-carrier protein] reductase: DA075_09175, fabG (DA075_15060), DA075_16510, DA075_16995, DA075_32500, DA075_34150.
(3) (3R)-3-Hydroxybutanoyl-[acyl-carrier protein] => But-2-enoyl-[acyl-carrier protein]. (3R)-3-Hydroxybutanoyl-[acyl-carrier protein] <=> But-2-enoyl-[acyl-carrier protein] + H2O (R04428, EC 4.2.1.59). Catalysed by 3-hydroxyacyl-[acyl-carrier protein] dehydratase / trans-2-decenoyl-[acyl-carrier protein] isomerase: DA075_09010; 3-hydroxyacyl-[acyl-carrier-protein] dehydratase: fabZ (DA075_02485), DA075_09190.
(4) But-2-enoyl-[acyl-carrier protein] => Butyryl-[acp]. Butyryl-[acp] + NAD+ <=> But-2-enoyl-[acyl-carrier protein] + NADH + H+ (R04429, EC 1.3.1.9). Catalysed by enoyl-[acyl-carrier protein] reductase I: DA075_09020, DA075_14300, DA075_20880. Alternatively: Butyryl-[acp] + NADP+ <=> But-2-enoyl-[acyl-carrier protein] + NADPH + H+ (R04430, EC 1.3.1.10). Catalysed by enoyl-[acyl-carrier protein] reductase I: DA075_09020, DA075_14300, DA075_20880.
(5) Butyryl-[acp] + Malonyl-[acyl-carrier protein] => 3-Oxohexanoyl-[acp]. Butyryl-[acp] + Malonyl-[acyl-carrier protein] <=> 3-Oxohexanoyl-[acp] + CO2 + Acyl-carrier protein (R04952, EC 2.3.1.179, 2.3.1.41). Catalysed by 3-oxoacyl-[acyl-carrier-protein] synthase I: DA075_09015; 3-oxoacyl-[acyl-carrier-protein] synthase II: DA075_09180, DA075_09185, fabF.
(6) 3-Oxohexanoyl-[acp] => (3R)-3-Hydroxyhexanoyl-[acyl-carrier protein]. (3R)-3-Hydroxyhexanoyl-[acyl-carrier protein] + NADP+ <=> 3-Oxohexanoyl-[acp] + NADPH + H+ (R04953, EC 1.1.1.100). Catalysed by 3-oxoacyl-[acyl-carrier protein] reductase: DA075_09175, fabG, DA075_16510, DA075_16995, DA075_32500, DA075_34150.
(7) (3R)-3-Hydroxyhexanoyl-[acyl-carrier protein] => trans-Hex-2-enoyl-[acp]. (3R)-3-Hydroxyhexanoyl-[acyl-carrier protein] <=> trans-Hex-2-enoyl-[acp] + H2O (R04954, EC 4.2.1.59). Catalysed by 3-hydroxyacyl-[acyl-carrier protein] dehydratase / trans-2-decenoyl-[acyl-carrier protein] isomerase: DA075_09010; 3-hydroxyacyl-[acyl-carrier-protein] dehydratase: fabZ, DA075_09190.
(8) trans-Hex-2-enoyl-[acp] => Hexanoyl-[acp]. Hexanoyl-[acp] + NAD+ <=> trans-Hex-2-enoyl-[acp] + NADH + H+ (R04955, EC 1.3.1.9). Catalysed by enoyl-[acyl-carrier protein] reductase I: DA075_09020, DA075_14300, DA075_20880. Alternatively: Hexanoyl-[acp] + NADP+ <=> trans-Hex-2-enoyl-[acp] + NADPH + H+ (R04956, EC 1.3.1.10). Catalysed by enoyl-[acyl-carrier protein] reductase I: DA075_09020, DA075_14300, DA075_20880.
(9) Hexanoyl-[acp] + Malonyl-[acyl-carrier protein] => 3-Oxooctanoyl-[acp]. Hexanoyl-[acp] + Malonyl-[acyl-carrier protein] <=> 3-Oxooctanoyl-[acp] + CO2 + Acyl-carrier protein (R04957, EC 2.3.1.179, 2.3.1.41). Catalysed by 3-oxoacyl-[acyl-carrier-protein] synthase I: DA075_09015; 3-oxoacyl-[acyl-carrier-protein] synthase II: DA075_09180, DA075_09185, fabF.
(10) 3-Oxooctanoyl-[acp] => (3R)-3-Hydroxyoctanoyl-[acyl-carrier protein]. (3R)-3-Hydroxyoctanoyl-[acyl-carrier protein] + NADP+ <=> 3-Oxooctanoyl-[acp] + NADPH + H+ (R04536, EC 1.1.1.100). Catalysed by 3-oxoacyl-[acyl-carrier protein] reductase: DA075_09175, fabG, DA075_16510, DA075_16995, DA075_32500, DA075_34150.
(11) (3R)-3-Hydroxyoctanoyl-[acyl-carrier protein] => trans-Oct-2-enoyl-[acp]. (3R)-3-Hydroxyoctanoyl-[acyl-carrier protein] <=> trans-Oct-2-enoyl-[acp] + H2O (R04537, EC 4.2.1.59). Catalysed by 3-hydroxyacyl-[acyl-carrier protein] dehydratase / trans-2-decenoyl-[acyl-carrier protein] isomerase: DA075_09010; 3-hydroxyacyl-[acyl-carrier-protein] dehydratase: fabZ, DA075_09190.
(12) trans-Oct-2-enoyl-[acp] => Octanoyl-[acp]. Octanoyl-[acp] + NAD+ <=> trans-Oct-2-enoyl-[acp] + NADH + H+ (R04958, EC 1.3.1.9). Catalysed by enoyl-[acyl-carrier protein] reductase I: DA075_09020, DA075_14300, DA075_20880. Alternatively: Octanoyl-[acp] + NADP+ <=> trans-Oct-2-enoyl-[acp] + NADPH + H+ (R04959, EC 1.3.1.10). Catalysed by enoyl-[acyl-carrier protein] reductase I: DA075_09020, DA075_14300, DA075_20880.
(13) Octanoyl-[acp] + Malonyl-[acyl-carrier protein] => 3-Oxodecanoyl-[acp]. Octanoyl-[acp] + Malonyl-[acyl-carrier protein] <=> 3-Oxodecanoyl-[acp] + CO2 + Acyl-carrier protein (R04960, EC 2.3.1.179, 2.3.1.41). Catalysed by 3-oxoacyl-[acyl-carrier-protein] synthase I: DA075_09015; 3-oxoacyl-[acyl-carrier-protein] synthase II: DA075_09180, DA075_09185, fabF.
(14) 3-Oxodecanoyl-[acp] => (3R)-3-Hydroxydecanoyl-[acyl-carrier protein]. (3R)-3-Hydroxydecanoyl-[acyl-carrier protein] + NADP+ <=> 3-Oxodecanoyl-[acp] + NADPH (R04534, EC 1.1.1.100). Catalysed by 3-oxoacyl-[acyl-carrier protein] reductase: DA075_09175, fabG, DA075_16510, DA075_16995, DA075_32500, DA075_34150.
(15) (3R)-3-Hydroxydecanoyl-[acyl-carrier protein] => trans-Dec-2-enoyl-[acp]. (3R)-3-Hydroxydecanoyl-[acyl-carrier protein] <=> trans-Dec-2-enoyl-[acp] + H2O (R04535, EC 4.2.1.59). Catalysed by 3-hydroxyacyl-[acyl-carrier protein] dehydratase / trans-2-decenoyl-[acyl-carrier protein] isomerase: DA075_09010; 3-hydroxyacyl-[acyl-carrier-protein] dehydratase: fabZ, DA075_09190.
(16) trans-Dec-2-enoyl-[acp] => Decanoyl-[acp]. Decanoyl-[acp] + NAD+ <=> trans-Dec-2-enoyl-[acp] + NADH + H+ (R04961, EC 1.3.1.9). Catalysed by enoyl-[acyl-carrier protein] reductase I: DA075_09020, DA075_14300, DA075_20880. Alternatively: Decanoyl-[acp] + NADP+ <=> trans-Dec-2-enoyl-[acp] + NADPH + H+ (R04962, EC 1.3.1.10). Catalysed by enoyl-[acyl-carrier protein] reductase I: DA075_09020, DA075_14300, DA075_20880.
(17) Decanoyl-[acp] + Malonyl-[acyl-carrier protein] => 3-Oxododecanoyl-[acp]. Decanoyl-[acp] + Malonyl-[acyl-carrier protein] <=> 3-Oxododecanoyl-[acp] + CO2 + Acyl-carrier protein (R04963, EC 2.3.1.179, 2.3.1.41). Catalysed by 3-oxoacyl-[acyl-carrier-protein] synthase I: DA075_09015; 3-oxoacyl-[acyl-carrier-protein] synthase II: DA075_09180, DA075_09185, fabF.
(18) 3-Oxododecanoyl-[acp] => (3R)-3-Hydroxydodecanoyl-[acyl-carrier protein]. (3R)-3-Hydroxydodecanoyl-[acyl-carrier protein] + NADP+ <=> 3-Oxododecanoyl-[acp] + NADPH + H+ (R04964, EC 1.1.1.100). Catalysed by 3-oxoacyl-[acyl-carrier protein] reductase: DA075_09175, fabG, DA075_16510, DA075_16995, DA075_32500, DA075_34150.
(19) (3R)-3-Hydroxydodecanoyl-[acyl-carrier protein] => trans-Dodec-2-enoyl-[acp]. (3R)-3-Hydroxydodecanoyl-[acyl-carrier protein] <=> trans-Dodec-2-enoyl-[acp] + H2O (R04965, EC 4.2.1.59). Catalysed by 3-hydroxyacyl-[acyl-carrier protein] dehydratase / trans-2-decenoyl-[acyl-carrier protein] isomerase: DA075_09010; 3-hydroxyacyl-[acyl-carrier-protein] dehydratase: fabZ, DA075_09190.
(20) trans-Dodec-2-enoyl-[acp] => Dodecanoyl-[acyl-carrier protein]. Dodecanoyl-[acyl-carrier protein] + NAD+ <=> trans-Dodec-2-enoyl-[acp] + NADH + H+ (R04724, EC 1.3.1.9). Catalysed by enoyl-[acyl-carrier protein] reductase I: DA075_09020, DA075_14300, DA075_20880. Alternatively: Dodecanoyl-[acyl-carrier protein] + NADP+ <=> trans-Dodec-2-enoyl-[acp] + NADPH + H+ (R04725, EC 1.3.1.10). Catalysed by enoyl-[acyl-carrier protein] reductase I: DA075_09020, DA075_14300, DA075_20880.
(21) Dodecanoyl-[acyl-carrier protein] + Malonyl-[acyl-carrier protein] => 3-Oxotetradecanoyl-[acp]. Dodecanoyl-[acyl-carrier protein] + Malonyl-[acyl-carrier protein] <=> 3-Oxotetradecanoyl-[acp] + CO2 + Acyl-carrier protein (R04726, EC 2.3.1.179, 2.3.1.41). Catalysed by 3-oxoacyl-[acyl-carrier-protein] synthase I: DA075_09015; 3-oxoacyl-[acyl-carrier-protein] synthase II: DA075_09180, DA075_09185, fabF.
(22) 3-Oxotetradecanoyl-[acp] => (3R)-3-Hydroxytetradecanoyl-[acyl-carrier protein]. (3R)-3-Hydroxytetradecanoyl-[acyl-carrier protein] + NADP+ <=> 3-Oxotetradecanoyl-[acp] + NADPH + H+ (R04566, EC 1.1.1.100). Catalysed by 3-oxoacyl-[acyl-carrier protein] reductase: DA075_09175, fabG, DA075_16510, DA075_16995, DA075_32500, DA075_34150.
(23) (3R)-3-Hydroxytetradecanoyl-[acyl-carrier protein] => trans-Tetradec-2-enoyl-[acp]. (3R)-3-Hydroxytetradecanoyl-[acyl-carrier protein] <=> trans-Tetradec-2-enoyl-[acp] + H2O (R04568, EC 4.2.1.59). Catalysed by 3-hydroxyacyl-[acyl-carrier protein] dehydratase / trans-2-decenoyl-[acyl-carrier protein] isomerase: DA075_09010; 3-hydroxyacyl-[acyl-carrier-protein] dehydratase: fabZ, DA075_09190.
(24) trans-Tetradec-2-enoyl-[acp] => Tetradecanoyl-[acp]. Tetradecanoyl-[acp] + NAD+ <=> trans-Tetradec-2-enoyl-[acp] + NADH + H+ (R04966, EC 1.3.1.9). Catalysed by enoyl-[acyl-carrier protein] reductase I: DA075_09020, DA075_14300, DA075_20880. Alternatively: Tetradecanoyl-[acp] + NADP+ <=> trans-Tetradec-2-enoyl-[acp] + NADPH + H+ (R04967, EC 1.3.1.10). Catalysed by enoyl-[acyl-carrier protein] reductase I: DA075_09020, DA075_14300, DA075_20880.
(25) Tetradecanoyl-[acp] + Malonyl-[acyl-carrier protein] => 3-Oxohexadecanoyl-[acp]. Tetradecanoyl-[acp] + Malonyl-[acyl-carrier protein] <=> 3-Oxohexadecanoyl-[acp] + CO2 + Acyl-carrier protein (R04968, EC 2.3.1.179, 2.3.1.41). Catalysed by 3-oxoacyl-[acyl-carrier-protein] synthase I: DA075_09015; 3-oxoacyl-[acyl-carrier-protein] synthase II: DA075_09180, DA075_09185, fabF.
(26) 3-Oxohexadecanoyl-[acp] => (3R)-3-Hydroxypalmitoyl-[acyl-carrier protein]. (3R)-3-Hydroxypalmitoyl-[acyl-carrier protein] + NADP+ <=> 3-Oxohexadecanoyl-[acp] + NADPH + H+ (R04543, EC 1.1.1.100). Catalysed by 3-oxoacyl-[acyl-carrier protein] reductase: DA075_09175, fabG, DA075_16510, DA075_16995, DA075_32500, DA075_34150.
(27) (3R)-3-Hydroxypalmitoyl-[acyl-carrier protein] => trans-Hexadec-2-enoyl-[acp]. (3R)-3-Hydroxypalmitoyl-[acyl-carrier protein] <=> trans-Hexadec-2-enoyl-[acp] + H2O (R04544, EC 4.2.1.59). Catalysed by 3-hydroxyacyl-[acyl-carrier protein] dehydratase / trans-2-decenoyl-[acyl-carrier protein] isomerase: DA075_09010; 3-hydroxyacyl-[acyl-carrier-protein] dehydratase: fabZ, DA075_09190.
(28) trans-Hexadec-2-enoyl-[acp] => Hexadecanoyl-[acp]. Hexadecanoyl-[acp] + NAD+ <=> trans-Hexadec-2-enoyl-[acp] + NADH + H+ (R04969, EC 1.3.1.9). Catalysed by enoyl-[acyl-carrier protein] reductase I: DA075_09020, DA075_14300, DA075_20880. Alternatively: Hexadecanoyl-[acp] + NADP+ <=> trans-Hexadec-2-enoyl-[acp] + NADPH + H+ (R04970, EC 1.3.1.10). Catalysed by enoyl-[acyl-carrier protein] reductase I: DA075_09020, DA075_14300, DA075_20880.

beta-Oxidation (module M00087, complete in this genome)
(1) Palmitoyl-CoA => trans-Hexadec-2-enoyl-CoA. Palmitoyl-CoA + FAD <=> trans-Hexadec-2-enoyl-CoA + FADH2 (R01279, EC 1.3.8.7, 1.3.8.8). Catalysed by acyl-CoA dehydrogenase: DA075_11755, DA075_13200, DA075_16745, DA075_30635, DA075_32155; long-chain-acyl-CoA dehydrogenase: DA075_30610.
(2) trans-Hexadec-2-enoyl-CoA <=> (S)-3-Hydroxyhexadecanoyl-CoA. (S)-3-Hydroxyhexadecanoyl-CoA <=> trans-Hexadec-2-enoyl-CoA + H2O (R04738, EC 4.2.1.17). Catalysed by enoyl-CoA hydratase: DA075_27565; 3-hydroxyacyl-CoA dehydrogenase / enoyl-CoA hydratase / 3-hydroxybutyryl-CoA epimerase: DA075_10740.
(3) (S)-3-Hydroxyhexadecanoyl-CoA <=> 3-Oxopalmitoyl-CoA. (S)-3-Hydroxyhexadecanoyl-CoA + NAD+ <=> 3-Oxopalmitoyl-CoA + NADH + H+ (R04737, EC 1.1.1.35). Catalysed by 3-hydroxyacyl-CoA dehydrogenase / enoyl-CoA hydratase / 3-hydroxybutyryl-CoA epimerase: DA075_10740; 3-hydroxyacyl-CoA dehydrogenase: DA075_15025.
(4) 3-Oxopalmitoyl-CoA <=> Tetradecanoyl-CoA + Acetyl-CoA. Tetradecanoyl-CoA + Acetyl-CoA <=> CoA + 3-Oxopalmitoyl-CoA (R03991, EC 2.3.1.16). Catalysed by acetyl-CoA acyltransferase: DA075_15030, DA075_30625.
(5) Tetradecanoyl-CoA => trans-Tetradec-2-enoyl-CoA. Tetradecanoyl-CoA + FAD <=> trans-Tetradec-2-enoyl-CoA + FADH2 (R03990, EC 1.3.8.7, 1.3.8.8). Catalysed by acyl-CoA dehydrogenase: DA075_11755, DA075_13200, DA075_16745, DA075_30635, DA075_32155; long-chain-acyl-CoA dehydrogenase: DA075_30610.
(6) trans-Tetradec-2-enoyl-CoA <=> (S)-3-Hydroxytetradecanoyl-CoA. (S)-3-Hydroxytetradecanoyl-CoA <=> trans-Tetradec-2-enoyl-CoA + H2O (R04740, EC 4.2.1.17). Catalysed by enoyl-CoA hydratase: DA075_27565; 3-hydroxyacyl-CoA dehydrogenase / enoyl-CoA hydratase / 3-hydroxybutyryl-CoA epimerase: DA075_10740.
(7) (S)-3-Hydroxytetradecanoyl-CoA <=> 3-Oxotetradecanoyl-CoA. (S)-3-Hydroxytetradecanoyl-CoA + NAD+ <=> 3-Oxotetradecanoyl-CoA + NADH (R04739, EC 1.1.1.35). Catalysed by 3-hydroxyacyl-CoA dehydrogenase / enoyl-CoA hydratase / 3-hydroxybutyryl-CoA epimerase: DA075_10740; 3-hydroxyacyl-CoA dehydrogenase: DA075_15025.
(8) 3-Oxotetradecanoyl-CoA <=> Lauroyl-CoA + Acetyl-CoA. Lauroyl-CoA + Acetyl-CoA <=> CoA + 3-Oxotetradecanoyl-CoA (R03858, EC 2.3.1.16). Catalysed by acetyl-CoA acyltransferase: DA075_15030, DA075_30625.
(9) Lauroyl-CoA => 2-trans-Dodecenoyl-CoA. Lauroyl-CoA + FAD <=> 2-trans-Dodecenoyl-CoA + FADH2 (R03857, EC 1.3.8.7, 1.3.8.8). Catalysed by acyl-CoA dehydrogenase: DA075_11755, DA075_13200, DA075_16745, DA075_30635, DA075_32155; long-chain-acyl-CoA dehydrogenase: DA075_30610.
(10) 2-trans-Dodecenoyl-CoA <=> (S)-3-Hydroxydodecanoyl-CoA. (S)-3-Hydroxydodecanoyl-CoA <=> 2-trans-Dodecenoyl-CoA + H2O (R04170, EC 4.2.1.17). Catalysed by enoyl-CoA hydratase: DA075_27565; 3-hydroxyacyl-CoA dehydrogenase / enoyl-CoA hydratase / 3-hydroxybutyryl-CoA epimerase: DA075_10740.
(11) (S)-3-Hydroxydodecanoyl-CoA <=> 3-Oxododecanoyl-CoA. (S)-3-Hydroxydodecanoyl-CoA + NAD+ <=> 3-Oxododecanoyl-CoA + NADH + H+ (R04741, EC 1.1.1.35). Catalysed by 3-hydroxyacyl-CoA dehydrogenase / enoyl-CoA hydratase / 3-hydroxybutyryl-CoA epimerase: DA075_10740; 3-hydroxyacyl-CoA dehydrogenase: DA075_15025.
(12) 3-Oxododecanoyl-CoA <=> Decanoyl-CoA + Acetyl-CoA. Decanoyl-CoA + Acetyl-CoA <=> CoA + 3-Oxododecanoyl-CoA (R04742, EC 2.3.1.16). Catalysed by acetyl-CoA acyltransferase: DA075_15030, DA075_30625.
(13) Decanoyl-CoA => trans-Dec-2-enoyl-CoA. Decanoyl-CoA + FAD <=> trans-Dec-2-enoyl-CoA + FADH2 (R04754, EC 1.3.8.7, 1.3.8.8). Catalysed by acyl-CoA dehydrogenase: DA075_11755, DA075_13200, DA075_16745, DA075_30635, DA075_32155; long-chain-acyl-CoA dehydrogenase: DA075_30610.
(14) trans-Dec-2-enoyl-CoA <=> (S)-Hydroxydecanoyl-CoA. (S)-Hydroxydecanoyl-CoA <=> trans-Dec-2-enoyl-CoA + H2O (R04744, EC 4.2.1.17). Catalysed by enoyl-CoA hydratase: DA075_27565; 3-hydroxyacyl-CoA dehydrogenase / enoyl-CoA hydratase / 3-hydroxybutyryl-CoA epimerase: DA075_10740.
(15) (S)-Hydroxydecanoyl-CoA <=> 3-Oxodecanoyl-CoA. (S)-Hydroxydecanoyl-CoA + NAD+ <=> 3-Oxodecanoyl-CoA + NADH + H+ (R04743, EC 1.1.1.35). Catalysed by 3-hydroxyacyl-CoA dehydrogenase: DA075_15025.
(16) 3-Oxodecanoyl-CoA <=> Octanoyl-CoA + Acetyl-CoA. Octanoyl-CoA + Acetyl-CoA <=> CoA + 3-Oxodecanoyl-CoA (R03778, EC 2.3.1.16). Catalysed by acetyl-CoA acyltransferase: DA075_15030, DA075_30625.
(17) Octanoyl-CoA => trans-Oct-2-enoyl-CoA. Octanoyl-CoA + FAD <=> trans-Oct-2-enoyl-CoA + FADH2 (R03777, EC 1.3.8.7, 1.3.8.8). Catalysed by acyl-CoA dehydrogenase: DA075_11755, DA075_13200, DA075_16745, DA075_30635, DA075_32155; long-chain-acyl-CoA dehydrogenase: DA075_30610.
(18) trans-Oct-2-enoyl-CoA <=> (S)-3-Hydroxyoctanoyl-CoA. (S)-3-Hydroxyoctanoyl-CoA <=> trans-Oct-2-enoyl-CoA + H2O (R04746, EC 4.2.1.17). Catalysed by enoyl-CoA hydratase: DA075_27565; 3-hydroxyacyl-CoA dehydrogenase / enoyl-CoA hydratase / 3-hydroxybutyryl-CoA epimerase: DA075_10740.
(19) (S)-3-Hydroxyoctanoyl-CoA <=> 3-Oxooctanoyl-CoA. (S)-3-Hydroxyoctanoyl-CoA + NAD+ <=> 3-Oxooctanoyl-CoA + NADH + H+ (R04745, EC 1.1.1.35). Catalysed by 3-hydroxyacyl-CoA dehydrogenase / enoyl-CoA hydratase / 3-hydroxybutyryl-CoA epimerase: DA075_10740; 3-hydroxyacyl-CoA dehydrogenase: DA075_15025.
(20) 3-Oxooctanoyl-CoA <=> Hexanoyl-CoA + Acetyl-CoA. Hexanoyl-CoA + Acetyl-CoA <=> CoA + 3-Oxooctanoyl-CoA (R04747, EC 2.3.1.16). Catalysed by acetyl-CoA acyltransferase: DA075_15030, DA075_30625.
(21) Hexanoyl-CoA => trans-Hex-2-enoyl-CoA. Hexanoyl-CoA + FAD <=> trans-Hex-2-enoyl-CoA + FADH2 (R04751, EC 1.3.8.1, 1.3.8.7, 1.3.8.8). Catalysed by butyryl-CoA dehydrogenase: DA075_08225; acyl-CoA dehydrogenase: DA075_11755, DA075_13200, DA075_16745, DA075_30635, DA075_32155; long-chain-acyl-CoA dehydrogenase: DA075_30610.
(22) trans-Hex-2-enoyl-CoA <=> (S)-Hydroxyhexanoyl-CoA. (S)-Hydroxyhexanoyl-CoA <=> trans-Hex-2-enoyl-CoA + H2O (R04749, EC 4.2.1.17). Catalysed by enoyl-CoA hydratase: DA075_27565; 3-hydroxyacyl-CoA dehydrogenase / enoyl-CoA hydratase / 3-hydroxybutyryl-CoA epimerase: DA075_10740.
(23) (S)-Hydroxyhexanoyl-CoA <=> 3-Oxohexanoyl-CoA. (S)-Hydroxyhexanoyl-CoA + NAD+ <=> 3-Oxohexanoyl-CoA + NADH + H+ (R04748, EC 1.1.1.35). Catalysed by 3-hydroxyacyl-CoA dehydrogenase / enoyl-CoA hydratase / 3-hydroxybutyryl-CoA epimerase: DA075_10740; 3-hydroxyacyl-CoA dehydrogenase: DA075_15025.
(24) 3-Oxohexanoyl-CoA <=> Butanoyl-CoA + Acetyl-CoA. Acetyl-CoA + Butanoyl-CoA <=> CoA + 3-Oxohexanoyl-CoA (R01177, EC 2.3.1.16, 2.3.1.9). Catalysed by acetyl-CoA C-acetyltransferase: DA075_02695, DA075_02710, DA075_10730, DA075_14420, DA075_15030, DA075_19060, DA075_23330, DA075_30625.
(25) Butanoyl-CoA <=> Crotonoyl-CoA. Butanoyl-CoA + FAD <=> FADH2 + Crotonoyl-CoA (R01175, EC 1.3.8.1, 1.3.8.7). Catalysed by butyryl-CoA dehydrogenase: DA075_08225; acyl-CoA dehydrogenase: DA075_11755, DA075_13200, DA075_16745, DA075_30635, DA075_32155.
(26) Crotonoyl-CoA <=> (S)-3-Hydroxybutanoyl-CoA. (S)-3-Hydroxybutanoyl-CoA <=> Crotonoyl-CoA + H2O (R03026, EC 4.2.1.17). Catalysed by enoyl-CoA hydratase: DA075_27565; 3-hydroxyacyl-CoA dehydrogenase / enoyl-CoA hydratase / 3-hydroxybutyryl-CoA epimerase: DA075_10740.
(27) (S)-3-Hydroxybutanoyl-CoA <=> Acetoacetyl-CoA. (S)-3-Hydroxybutanoyl-CoA + NAD+ <=> Acetoacetyl-CoA + NADH + H+ (R01975, EC 1.1.1.35). Catalysed by 3-hydroxyacyl-CoA dehydrogenase / enoyl-CoA hydratase / 3-hydroxybutyryl-CoA epimerase: DA075_10740; 3-hydroxyacyl-CoA dehydrogenase: DA075_15025.
(28) Acetoacetyl-CoA <=> Acetyl-CoA. 2 Acetyl-CoA <=> CoA + Acetoacetyl-CoA (R00238, EC 2.3.1.16, 2.3.1.9). Catalysed by acetyl-CoA C-acetyltransferase: DA075_02695, DA075_02710, DA075_10730, DA075_14420, DA075_15030, DA075_19060, DA075_23330, DA075_30625.

Fatty acid biosynthesis, initiation (module M00082, complete in this genome)
(1) Acetyl-CoA => Malonyl-CoA. ATP + Acetyl-CoA + HCO3- <=> ADP + Orthophosphate + Malonyl-CoA (R00742, EC 6.4.1.2). Catalysed by acetyl-CoA carboxylase, biotin carboxylase subunit: accC (DA075_11165); acetyl-CoA carboxylase carboxyl transferase subunit alpha: DA075_16600; acetyl-CoA carboxylase carboxyl transferase subunit beta: DA075_23445; acetyl-CoA carboxylase biotin carboxyl carrier protein: accB (DA075_11160).
(2) Malonyl-CoA => Malonyl-[acyl-carrier protein]. Malonyl-CoA + Acyl-carrier protein <=> CoA + Malonyl-[acyl-carrier protein] (R01626, EC 2.3.1.39). Catalysed by [acyl-carrier-protein] S-malonyltransferase: fabD (DA075_15065), DA075_34115.
(3) From the substrate of step 1: Acetyl-CoA => Acetyl-[acyl-carrier protein]. Reaction R01624. No gene is listed for this step.
(4) Acetyl-[acyl-carrier protein] + Malonyl-[acyl-carrier protein] => Acetoacetyl-[acp]. Reaction R04355 (DA075_09015, DA075_09180, DA075_09185, fabF), as in step 1 of module M00083.
* Alternative to steps 3-4: Acetyl-CoA + Malonyl-[acyl-carrier protein] => Acetoacetyl-[acp]. Acetyl-CoA + Malonyl-[acyl-carrier protein] <=> Acetoacetyl-[acp] + CoA + CO2 (R10707, EC 2.3.1.180). Catalysed by 3-oxoacyl-[acyl-carrier-protein] synthase III: DA075_20465.

Further reactions
* Hexadecanoic acid => Palmitoyl-CoA. ATP + Hexadecanoic acid + CoA <=> AMP + Palmitoyl-CoA + Diphosphate (R01280, EC 6.2.1.3). Catalysed by long-chain-fatty-acid---CoA ligase: DA075_01050, DA075_20795, DA075_24100.
* Hexadecanoyl-[acp] => 3-Oxostearoyl-[acp]. Hexadecanoyl-[acp] + Malonyl-[acyl-carrier protein] <=> 3-Oxostearoyl-[acp] + Acyl-carrier protein + CO2 (R07762, EC 2.3.1.179, 2.3.1.41). Catalysed by 3-oxoacyl-[acyl-carrier-protein] synthase I: DA075_09015; 3-oxoacyl-[acyl-carrier-protein] synthase II: DA075_09180, DA075_09185, fabF.
* 3-Oxostearoyl-[acp] => (3R)-3-Hydroxyoctadecanoyl-[acyl-carrier protein]. 3-Oxostearoyl-[acp] + NADPH + H+ <=> (3R)-3-Hydroxyoctadecanoyl-[acyl-carrier protein] + NADP+ (R07763, EC 1.1.1.100). Catalysed by 3-oxoacyl-[acyl-carrier protein] reductase: DA075_09175, fabG, DA075_16510, DA075_16995, DA075_32500, DA075_34150.
* (3R)-3-Hydroxyoctadecanoyl-[acyl-carrier protein] => (2E)-Octadecenoyl-[acp]. (3R)-3-Hydroxyoctadecanoyl-[acyl-carrier protein] <=> (2E)-Octadecenoyl-[acp] + H2O (R07764, EC 2.3.1.-, 4.2.1.-). Catalysed by 3-hydroxyacyl-[acyl-carrier-protein] dehydratase: fabZ, DA075_09190.
* (2E)-Octadecenoyl-[acp] => Octadecanoyl-[acyl-carrier protein]. (2E)-Octadecenoyl-[acp] + NADH + H+ <=> Octadecanoyl-[acyl-carrier protein] + NAD+ (R07765, EC 1.3.1.9). Catalysed by enoyl-[acyl-carrier protein] reductase I: DA075_09020, DA075_14300, DA075_20880.

Modules complete in this genome
* beta-Oxidation, acyl-CoA synthesis (M00086)
* Fatty acid biosynthesis, initiation (M00082)
* Fatty acid biosynthesis, elongation (M00083)
* beta-Oxidation (M00087)
